KBase model GCF_001021385.1: Carotenoid biosynthesis
Organism: Mycobacterium sp. EPa45
3 reactions and 2 genes.
The model file names no subsystems; reactions are grouped by the subsystem or pathway that their identifiers have in BiGG, VMH, KEGG or MetaCyc, so a group may be only a fragment of its pathway.

1. Geranylgeranyl-diphosphate:geranylgeranyl-diphosphate geranylgeranyltransferase, EC 2.5.1.32, 2.5.1.99
   2 Geranylgeranyl diphosphate → PPi + H+ + Prephytoene diphosphate  (cytosol)
   Genes: AB431_RS15965 and AB431_RS19420
   KEGG R02065

2. prephytoene diphosphate:geranylgeranyl-diphosphate geranylgeranyltransferase, EC 2.5.1.32
   Prephytoene diphosphate → PPi + H+ + 15-cis-Phytoene  (cytosol)
   Genes: AB431_RS15965 and AB431_RS19420
   KEGG R04218

3. prephytoene diphosphate:geranylgeranyl-diphosphate geranylgeranyltransferase, EC 2.5.1.32
   Prephytoene diphosphate → PPi + H+ + Phytoene  (cytosol)
   Genes: AB431_RS15965 and AB431_RS19420
   KEGG R07270

Genes: AB431_RS15965, AB431_RS19420